A KEGG organism pathway
Organism: Kurthia zopfii (Prokaryotes > Bacteria > Bacilli > Kurthia) (part 2 of 2)
Derived from the reference map by orthology, which does not show that the pathway is active here.

Further reactions:
* trans,trans-Farnesyl diphosphate <=> all-trans-Heptaprenyl diphosphate. trans,trans-Farnesyl diphosphate + 4 Isopentenyl diphosphate <=> all-trans-Heptaprenyl diphosphate + 4 Diphosphate (R09247, EC 2.5.1.30). Catalysed by heptaprenyl diphosphate synthase component 1: hepS (NCTC404_01702); heptaprenyl diphosphate synthase component 2: hepT (NCTC404_01704).
* Acyl-carrier protein + Malonyl-CoA <=> Malonyl-[acyl-carrier protein]. Malonyl-CoA + Acyl-carrier protein <=> CoA + Malonyl-[acyl-carrier protein] (R01626, EC 2.3.1.39). Catalysed by [acyl-carrier-protein] S-malonyltransferase: fabD (NCTC404_00092).
* Acetyl-CoA <=> Malonyl-CoA. ATP + Acetyl-CoA + HCO3- <=> ADP + Orthophosphate + Malonyl-CoA (R00742, EC 6.4.1.2). Catalysed by acetyl-CoA carboxylase, biotin carboxylase subunit: accC (NCTC404_02412); acetyl-CoA carboxylase carboxyl transferase subunit alpha: accA (NCTC404_02844); acetyl-CoA carboxylase carboxyl transferase subunit beta: accD (NCTC404_02845); acetyl-CoA carboxylase biotin carboxyl carrier protein: accB (NCTC404_02413).
* Acetaldehyde <=> Acetate. Acetaldehyde + NAD+ + H2O <=> Acetate + NADH + H+ (R00710, EC 1.2.1.3). Catalysed by aldehyde dehydrogenase (NAD+): calB_1 (NCTC404_00258), calB_2 (NCTC404_01990).
* Acetate <=> Acetyl-CoA. ATP + Acetate + CoA <=> AMP + Diphosphate + Acetyl-CoA (R00235, EC 6.2.1.1). Catalysed by acetyl-CoA synthetase: bclA_2 (NCTC404_02867), acsA (NCTC404_02887).
* Propanoyl-CoA + Acetyl-CoA <=> 2-Methylacetoacetyl-CoA. Propanoyl-CoA + Acetyl-CoA <=> CoA + 2-Methylacetoacetyl-CoA (R00927, EC 2.3.1.16). Catalysed by acetyl-CoA acyltransferase: fadA.
* Acetaldehyde <=> Acetate. Acetaldehyde + NADP+ + H2O <=> Acetate + NADPH + H+ (R00711, EC 1.2.1.-). Catalysed by aldehyde dehydrogenase: thcA (NCTC404_00860).
* Malonyl-CoA <=> Dodecanoyl-[acyl-carrier protein]. Malonyl-CoA + Acetyl-CoA <=> Dodecanoyl-[acyl-carrier protein] (R11671). Catalysed by 3-oxoacyl-[acyl-carrier protein] reductase: fabG_1 (NCTC404_00091), fabG_3 (NCTC404_01296), fabG_6 (NCTC404_03108); enoyl-[acyl-carrier protein] reductase I: fabI (NCTC404_01681); [acyl-carrier-protein] S-malonyltransferase: fabD.
* Oxaloacetate <=> Phosphoenolpyruvate. ATP + Oxaloacetate <=> ADP + Phosphoenolpyruvate + CO2 (R00341, EC 4.1.1.49). Catalysed by phosphoenolpyruvate carboxykinase (ATP): pckA (NCTC404_02947).
* sn-Glycerol 1-phosphate <=> Heptaprenylglyceryl phosphate. sn-Glycerol 1-phosphate + all-trans-Heptaprenyl diphosphate <=> Heptaprenylglyceryl phosphate + Diphosphate (R12699, EC 2.5.1.-). Catalysed by heptaprenylglyceryl phosphate synthase: pcrB (NCTC404_01271).
* Heptaprenylglycerol <=> Diacetylheptaprenylglycerol. Heptaprenylglycerol + 2 Acetyl-CoA <=> Diacetylheptaprenylglycerol + 2 CoA (R12701, EC 2.3.1.-). Catalysed by heptaprenylglycerol acetyltransferase: dapH (NCTC404_01473).
* Pyruvate <=> Phosphoenolpyruvate. ATP + Pyruvate <=> ADP + Phosphoenolpyruvate (R00200, EC 2.7.1.40). Catalysed by pyruvate kinase: pyk (NCTC404_02842).
* Pyruvate <=> Acetyl-CoA. Pyruvate + CoA + NAD+ <=> Acetyl-CoA + CO2 + NADH + H+ (R00209, EC 1.2.1.104). Catalysed by pyruvate dehydrogenase E1 component subunit alpha: pdhA (NCTC404_00194); pyruvate dehydrogenase E1 component subunit beta: pdhB (NCTC404_00193); dihydrolipoyl dehydrogenase: pdhD, lpd, merA; pyruvate dehydrogenase E2 component (dihydrolipoyllysine-residue acetyltransferase): pdhC_1 (NCTC404_00192).
* Pyruvate <=> Acetyl-CoA. 2 Reduced ferredoxin + Acetyl-CoA + CO2 + 2 H+ <=> 2 Oxidized ferredoxin + Pyruvate + CoA (R01196, EC 1.2.7.11). Catalysed by 2-oxoglutarate/2-oxoacid ferredoxin oxidoreductase subunit alpha: porA (NCTC404_03096); 2-oxoglutarate/2-oxoacid ferredoxin oxidoreductase subunit beta: porB (NCTC404_03095).
* L-Tyrosine <=> 3-(4-Hydroxyphenyl)pyruvate. L-Tyrosine + 2-Oxoglutarate <=> 3-(4-Hydroxyphenyl)pyruvate + L-Glutamate (R00734, EC 2.6.1.9). Catalysed by histidinol-phosphate aminotransferase: hisC.
* Dimethylallyl diphosphate <=> tRNA containing 6-isopentenyladenosine. Dimethylallyl diphosphate + tRNA adenine <=> Diphosphate + tRNA containing 6-isopentenyladenosine (R01122, EC 2.5.1.75). Catalysed by tRNA dimethylallyltransferase: miaA (NCTC404_03080).
* Dimethylallyl diphosphate <=> 1-Hydroxy-2-methyl-2-butenyl 4-diphosphate. Dimethylallyl diphosphate + 2 Oxidized ferredoxin + H2O <=> 1-Hydroxy-2-methyl-2-butenyl 4-diphosphate + 2 Reduced ferredoxin + 2 H+ (R08210, EC 1.17.7.4). Catalysed by 4-hydroxy-3-methylbut-2-en-1-yl diphosphate reductase: ispH.
* 2-Oxoglutarate <=> Succinyl-CoA. 2 Reduced ferredoxin + Succinyl-CoA + CO2 + 2 H+ <=> 2 Oxidized ferredoxin + 2-Oxoglutarate + CoA (R01197, EC 1.2.7.11, 1.2.7.3). Catalysed by 2-oxoglutarate/2-oxoacid ferredoxin oxidoreductase subunit alpha: porA; 2-oxoglutarate/2-oxoacid ferredoxin oxidoreductase subunit beta: porB.
* 2-Oxoglutarate <=> Succinyl-CoA. 2-Oxoglutarate + CoA + NAD+ <=> Succinyl-CoA + CO2 + NADH + H+ (R08549, EC 1.2.1.105). Catalysed by 2-oxoglutarate dehydrogenase E1 component: odhA (NCTC404_01899); dihydrolipoyl dehydrogenase: pdhD, lpd, merA; 2-oxoglutarate dehydrogenase E2 component (dihydrolipoamide succinyltransferase): odhB_1 (NCTC404_01900).
* L-Glutamate <=> L-Glutamyl 5-phosphate. ATP + L-Glutamate <=> ADP + L-Glutamyl 5-phosphate (R00239, EC 2.7.2.11). Catalysed by glutamate 5-kinase: proB (NCTC404_02292).
* L-Glutamate <=> N-Acetyl-L-glutamate. Acetyl-CoA + L-Glutamate <=> CoA + N-Acetyl-L-glutamate (R00259, EC 2.3.1.1). Catalysed by glutamate N-acetyltransferase / amino-acid N-acetyltransferase: argJ (NCTC404_02024).
* N-Acetyl-L-glutamate <=> N-Acetyl-L-glutamate 5-phosphate. ATP + N-Acetyl-L-glutamate <=> ADP + N-Acetyl-L-glutamate 5-phosphate (R02649, EC 2.7.2.8). Catalysed by acetylglutamate kinase: argB (NCTC404_02025).
* Uroporphyrinogen I <=> Coproporphyrinogen I. Uroporphyrinogen I <=> Coproporphyrinogen I + 4 CO2 (R04972, EC 4.1.1.37). Catalysed by uroporphyrinogen decarboxylase: hemE.
* Coproporphyrinogen III <=> Coproporphyrin III. Coproporphyrinogen III + 3 Oxygen <=> Coproporphyrin III + 3 Hydrogen peroxide (R04178, EC 1.3.3.15). Catalysed by protoporphyrinogen/coproporphyrinogen III oxidase: hemY_1, hemY_2.
* Heme <=> Heme O. Heme + H2O + trans,trans-Farnesyl diphosphate <=> Heme O + Diphosphate (R07411, EC 2.5.1.141). Catalysed by heme o synthase: ctaB2 (NCTC404_02325).
* Heme O <=> Heme A. Heme O + H2O + 2 Acceptor <=> Heme A + 2 Reduced acceptor (R07412, EC 1.17.99.9). Catalysed by heme a synthase: ctaA (NCTC404_00171).
* Heme <=> 5-Oxo-delta-bilirubin. Heme + 5 Reduced acceptor + 4 Oxygen <=> 5-Oxo-delta-bilirubin + Fe2+ + Formaldehyde + 5 Acceptor + 4 H2O (R10468, EC 1.14.99.48). Catalysed by heme oxygenase (staphylobilin-producing): isdI_1 (NCTC404_00637), isdG (NCTC404_02707), isdI_2 (NCTC404_03056).
* Heme <=> Biliverdin-IX-delta. Heme + 3 Reduced acceptor + 3 Oxygen <=> Biliverdin-IX-delta + CO + Fe2+ + 3 Acceptor + 3 H2O (R11816, EC 1.14.99.58). Catalysed by heme oxygenase (biliverdin-IX-beta and delta-forming): NCTC404_00835.
* 3-Phospho-D-glycerate <=> 3-Phospho-D-glyceroyl phosphate. ATP + 3-Phospho-D-glycerate <=> ADP + 3-Phospho-D-glyceroyl phosphate (R01512, EC 2.7.2.3). Catalysed by phosphoglycerate kinase: pgk (NCTC404_01500).
* 3-Phospho-D-glycerate <=> 3-Phosphonooxypyruvate. 3-Phospho-D-glycerate + NAD+ <=> 3-Phosphonooxypyruvate + NADH + H+ (R01513, EC 1.1.1.95). Catalysed by D-3-phosphoglycerate dehydrogenase / 2-oxoglutarate reductase: serA (NCTC404_01423), hprA (NCTC404_01747).
* L-Serine <=> Pyruvate. L-Serine <=> Pyruvate + Ammonia (R00220, EC 4.3.1.17, 4.3.1.19). Catalysed by L-serine dehydratase: sdhA (NCTC404_00096), sdhB (NCTC404_00097); threonine dehydratase: ilvA (NCTC404_00544).
* L-Serine <=> O-Phospho-L-serine. O-Phospho-L-serine + H2O <=> L-Serine + Orthophosphate (R00582, EC 3.1.3.3). Catalysed by phosphoserine phosphatase: yjjG (NCTC404_01422).
* L-Cystathionine <=> L-Homocysteine. L-Cystathionine + H2O <=> L-Homocysteine + Ammonia + Pyruvate (R01286, EC 4.4.1.13). Catalysed by cysteine-S-conjugate beta-lyase: metC (NCTC404_01878); cysteine-S-conjugate beta-lyase: patB (NCTC404_03011).
* L-Homocysteine <=> L-Methionine. 5-Methyltetrahydrofolate + L-Homocysteine <=> Tetrahydrofolate + L-Methionine (R00946, EC 2.1.1.13). Catalysed by 5-methyltetrahydrofolate--homocysteine methyltransferase: metH_2 (NCTC404_01217); methionine synthase / methylenetetrahydrofolate reductase (NADH): metH_1 (NCTC404_01216).
* 2-(2'-Methylthio)ethylmalic acid <=> 3-(2'-Methylthio)ethylmalic acid (R08620, EC 4.2.1.170). Catalysed by 3-isopropylmalate/(R)-2-methylmalate dehydratase large subunit: leuC.
* 2-Oxo-5-methylthiopentanoic acid <=> Homomethionine. 2-Oxo-5-methylthiopentanoic acid + L-Amino acid <=> Homomethionine + 2-Oxo acid (R08622, EC 2.6.1.-). Catalysed by branched-chain amino acid aminotransferase: ilvE_2.
* L-Homocysteine <=> L-Methionine. 5-Methyltetrahydropteroyltri-L-glutamate + L-Homocysteine <=> Tetrahydropteroyltri-L-glutamate + L-Methionine (R04405, EC 2.1.1.14). Catalysed by 5-methyltetrahydropteroyltriglutamate--homocysteine methyltransferase: metE (NCTC404_01764).
* 2-Phospho-D-glycerate <=> Phosphoenolpyruvate. 2-Phospho-D-glycerate <=> Phosphoenolpyruvate + H2O (R00658, EC 4.2.1.11). Catalysed by enolase 1/2/3: eno (NCTC404_01503).
* 2-Phospho-D-glycerate <=> 3-Phospho-D-glycerate (R01518, EC 5.4.2.11, 5.4.2.12). Catalysed by 2,3-bisphosphoglycerate-dependent phosphoglycerate mutase: NCTC404_01029; 2,3-bisphosphoglycerate-independent phosphoglycerate mutase: gpmI (NCTC404_01502).
* Ammonia <=> L-Glutamine. L-Glutamine + H2O <=> L-Glutamate + Ammonia (R00256, EC 3.5.1.2, 6.3.5.5). Catalysed by glutaminase: glsA1 (NCTC404_01507); carbamoyl-phosphate synthase large subunit: carB; carbamoyl-phosphate synthase small subunit: carA; phosphoribosylformylglycinamidine synthase subunit PurQ / glutaminase: purQ (NCTC404_01261).
* L-Proline <=> (S)-1-Pyrroline-5-carboxylate. L-Proline + NAD+ <=> (S)-1-Pyrroline-5-carboxylate + NADH + H+ (R01248, EC 1.5.1.2). Catalysed by pyrroline-5-carboxylate reductase: proC_1 (NCTC404_02326), proC_2 (NCTC404_02759).
* L-Proline <=> (S)-1-Pyrroline-5-carboxylate. L-Proline + NADP+ <=> (S)-1-Pyrroline-5-carboxylate + NADPH + H+ (R01251, EC 1.5.1.2). Catalysed by pyrroline-5-carboxylate reductase: proC_1, proC_2.
* L-Proline <=> (S)-1-Pyrroline-5-carboxylate. L-Proline + Quinone <=> (S)-1-Pyrroline-5-carboxylate + Hydroquinone (R01253, EC 1.5.5.2). Catalysed by proline dehydrogenase: fadM_1 (NCTC404_01220), fadM_2 (NCTC404_02724).
* ATP + Glycerol <=> ADP + sn-Glycerol 3-phosphate (R00847, EC 2.7.1.30). Catalysed by glycerol kinase: glpK (NCTC404_01987).
* Links D-Glyceraldehyde and D-Glycerate. D-Glyceraldehyde + NAD+ + H2O <=> D-Glycerate + NADH + H+ (R01752, EC 1.2.1.3). Catalysed by aldehyde dehydrogenase (NAD+): calB_1, calB_2.
* CDP-diacylglycerol <=> Phosphatidylserine. CDP-diacylglycerol + L-Serine <=> CMP + Phosphatidylserine (R01800, EC 2.7.8.8). Catalysed by CDP-diacylglycerol---serine O-phosphatidyltransferase: NCTC404_02561.
* Phosphatidylserine <=> Phosphatidylethanolamine. Phosphatidylserine <=> Phosphatidylethanolamine + CO2 (R02055, EC 4.1.1.65). Catalysed by phosphatidylserine decarboxylase: psd (NCTC404_02560).
* Phosphatidate <=> CDP-diacylglycerol. CTP + Phosphatidate <=> Diphosphate + CDP-diacylglycerol (R01799, EC 2.7.7.41). Catalysed by phosphatidate cytidylyltransferase: cdsA (NCTC404_00023).
* Phosphatidate <=> 1-Acyl-sn-glycerol 3-phosphate. Phosphatidate + CoA <=> 1-Acyl-sn-glycerol 3-phosphate + Acyl-CoA (R02241, EC 2.3.1.51). Catalysed by 1-acyl-sn-glycerol-3-phosphate acyltransferase: plsC (NCTC404_01074), aas (NCTC404_01692).
* 1,2-Diacyl-sn-glycerol <=> Phosphatidate. ATP + 1,2-Diacyl-sn-glycerol <=> ADP + Phosphatidate (R02240, EC 2.7.1.107). Catalysed by diacylglycerol kinase (ATP): dagK (NCTC404_01285).
* ADP <=> ATP. ATP + NDP <=> ADP + Nucleoside triphosphate (R00331, EC 2.7.4.6). Catalysed by nucleoside-diphosphate kinase: ndk (NCTC404_01705).
* L-Ornithine <=> L-Glutamate 5-semialdehyde. L-Ornithine + 2-Oxoglutarate <=> L-Glutamate 5-semialdehyde + L-Glutamate (R00667, EC 2.6.1.13). Catalysed by ornithine--oxo-acid transaminase: rocD (NCTC404_03004).
* L-Glutamate 5-semialdehyde <=> L-Glutamyl 5-phosphate. L-Glutamate 5-semialdehyde + Orthophosphate + NADP+ <=> L-Glutamyl 5-phosphate + NADPH + H+ (R03313, EC 1.2.1.41). Catalysed by glutamate-5-semialdehyde dehydrogenase: proA_1 (NCTC404_02291).
* N-Acetyl-L-glutamate 5-semialdehyde <=> N-Acetyl-L-glutamate 5-phosphate. N-Acetyl-L-glutamate 5-semialdehyde + Orthophosphate + NADP+ <=> N-Acetyl-L-glutamate 5-phosphate + NADPH + H+ (R03443, EC 1.2.1.38). Catalysed by N-acetyl-gamma-glutamyl-phosphate reductase: argC (NCTC404_02023).
* sn-Glycerol 3-phosphate <=> Glycerone phosphate. sn-Glycerol 3-phosphate + NAD+ <=> Glycerone phosphate + NADH + H+ (R00842, EC 1.1.1.94). Catalysed by glycerol-3-phosphate dehydrogenase (NAD(P)+): gpsA (NCTC404_01696).
* sn-Glycerol 3-phosphate <=> Glycerone phosphate. sn-Glycerol 3-phosphate + NADP+ <=> Glycerone phosphate + NADPH + H+ (R00844, EC 1.1.1.94). Catalysed by glycerol-3-phosphate dehydrogenase (NAD(P)+): gpsA.
* sn-Glycerol 3-phosphate <=> Glycerone phosphate. sn-Glycerol 3-phosphate + FAD <=> Glycerone phosphate + FADH2 (R00848, EC 1.1.5.3). Catalysed by glycerol-3-phosphate dehydrogenase: glpD (NCTC404_03082).
* sn-Glycerol 3-phosphate <=> 1-Acyl-sn-glycerol 3-phosphate. Acyl phosphate + sn-Glycerol 3-phosphate <=> 1-Acyl-sn-glycerol 3-phosphate + Orthophosphate (R12241, EC 2.3.1.275). Catalysed by acyl phosphate:glycerol-3-phosphate acyltransferase: plsY (NCTC404_02151).
* D-Ribulose 5-phosphate <=> D-Xylulose 5-phosphate (R01529, EC 5.1.3.1). Catalysed by ribulose-phosphate 3-epimerase: rpe (NCTC404_00102).
* 2-Polyprenyl-6-methoxy-1,4-benzoquinone <=> 2-Polyprenyl-3-methyl-6-methoxy-1,4-benzoquinone. 2-Polyprenyl-6-methoxy-1,4-benzoquinone + S-Adenosyl-L-methionine <=> 2-Polyprenyl-3-methyl-6-methoxy-1,4-benzoquinone + S-Adenosyl-L-homocysteine (R08774). Catalysed by demethylmenaquinone methyltransferase / 2-methoxy-6-polyprenyl-1,4-benzoquinol methylase: ubiE.
* D-Fructose 6-phosphate <=> D-Fructose 1,6-bisphosphate. ATP + D-Fructose 6-phosphate <=> ADP + D-Fructose 1,6-bisphosphate (R00756, EC 2.7.1.11). Catalysed by 6-phosphofructokinase 1: pfkA (NCTC404_02843).
* D-Fructose 1,6-bisphosphate <=> Glycerone phosphate + D-Glyceraldehyde 3-phosphate (R01068, EC 4.1.2.13). Catalysed by fructose-bisphosphate aldolase, class II: fbaA (NCTC404_00471).
* D-Glyceraldehyde 3-phosphate <=> Glycerone phosphate (R01015, EC 5.3.1.1). Catalysed by triosephosphate isomerase (TIM): tpiA (NCTC404_01501).
* D-Glyceraldehyde 3-phosphate <=> 3-Phospho-D-glyceroyl phosphate. D-Glyceraldehyde 3-phosphate + Orthophosphate + NAD+ <=> 3-Phospho-D-glyceroyl phosphate + NADH + H+ (R01061, EC 1.2.1.12, 1.2.1.59). Catalysed by glyceraldehyde 3-phosphate dehydrogenase (phosphorylating): gap (NCTC404_01499); glyceraldehyde-3-phosphate dehydrogenase (NAD(P)+) (phosphorylating): gapB_1 (NCTC404_02044), gapB_2 (NCTC404_02831).
* D-Glyceraldehyde 3-phosphate <=> 3-Phospho-D-glyceroyl phosphate. D-Glyceraldehyde 3-phosphate + Orthophosphate + NADP+ <=> 3-Phospho-D-glyceroyl phosphate + NADPH + H+ (R01063, EC 1.2.1.59). Catalysed by glyceraldehyde-3-phosphate dehydrogenase (NAD(P)+) (phosphorylating): gapB_1, gapB_2.
* D-Glyceraldehyde 3-phosphate + D-Fructose 6-phosphate <=> D-Erythrose 4-phosphate + D-Xylulose 5-phosphate. D-Fructose 6-phosphate + D-Glyceraldehyde 3-phosphate <=> D-Erythrose 4-phosphate + D-Xylulose 5-phosphate (R01067, EC 2.2.1.1). Catalysed by transketolase: tkt (NCTC404_01646).
* D-Glyceraldehyde 3-phosphate + Sedoheptulose 7-phosphate <=> D-Xylulose 5-phosphate + D-Ribose 5-phosphate. Sedoheptulose 7-phosphate + D-Glyceraldehyde 3-phosphate <=> D-Ribose 5-phosphate + D-Xylulose 5-phosphate (R01641, EC 2.2.1.1). Catalysed by transketolase: tkt.
* D-Ribose 5-phosphate <=> 5-Phospho-alpha-D-ribose 1-diphosphate. ATP + D-Ribose 5-phosphate <=> AMP + 5-Phospho-alpha-D-ribose 1-diphosphate (R01049, EC 2.7.6.1). Catalysed by ribose-phosphate pyrophosphokinase: prs (NCTC404_00709).
* D-Ribose 5-phosphate <=> D-Ribulose 5-phosphate (R01056, EC 5.3.1.6). Catalysed by ribose 5-phosphate isomerase B: rpiB (NCTC404_00454).
* D-Glyceraldehyde 3-phosphate + Sedoheptulose 7-phosphate <=> D-Erythrose 4-phosphate + D-Fructose 6-phosphate. Sedoheptulose 7-phosphate + D-Glyceraldehyde 3-phosphate <=> D-Erythrose 4-phosphate + D-Fructose 6-phosphate (R08575, EC 2.2.1.2). Catalysed by transaldolase: tal (NCTC404_00470).
* D-Fructose 6-phosphate <=> D-Fructose 1,6-bisphosphate. D-Fructose 1,6-bisphosphate + H2O <=> D-Fructose 6-phosphate + Orthophosphate (R00762, EC 3.1.3.11). Catalysed by fructose-1,6-bisphosphatase II: glpX (NCTC404_00468).
* L-2-Aminoadipate <=> 2-Oxoadipate. L-2-Aminoadipate + 2-Oxoglutarate <=> 2-Oxoadipate + L-Glutamate (R01939, EC 2.6.1.39). Catalysed by 2-aminoadipate transaminase: gabR_2, lysN.
* 2-Oxoadipate <=> Glutaryl-CoA. 2-Oxoadipate + CoA + NAD+ <=> Glutaryl-CoA + CO2 + NADH + H+ (R01933, EC 1.2.1.-). Catalysed by dihydrolipoyl dehydrogenase: pdhD, lpd, merA; 2-oxoglutarate dehydrogenase E2 component (dihydrolipoamide succinyltransferase): odhB_1.
* meso-2,6-Diaminoheptanedioate <=> L-2-Amino-6-oxoheptanedioate. meso-2,6-Diaminoheptanedioate + NADP+ + H2O <=> L-2-Amino-6-oxoheptanedioate + Ammonia + NADPH + H+ (R02755, EC 1.4.1.16). Catalysed by diaminopimelate dehydrogenase: ddh (NCTC404_02331).
* L-Arginine <=> Urea + L-Ornithine. L-Arginine + H2O <=> L-Ornithine + Urea (R00551, EC 3.5.3.1). Catalysed by arginase: rocF (NCTC404_00949).
* Propanoyl-CoA <=> (S)-Methylmalonyl-CoA. ATP + Propanoyl-CoA + HCO3- <=> ADP + Orthophosphate + (S)-Methylmalonyl-CoA (R01859, EC 6.4.1.3). Catalysed by propionyl-CoA carboxylase beta subunit: NCTC404_02384.
* Prephenate <=> 3-(4-Hydroxyphenyl)pyruvate. Prephenate + NAD+ <=> 3-(4-Hydroxyphenyl)pyruvate + CO2 + NADH + H+ (R01728, EC 1.3.1.12). Catalysed by prephenate dehydrogenase: tyrC (NCTC404_01711).
* Isocitrate <=> Oxalosuccinate. Isocitrate + NADP+ <=> Oxalosuccinate + NADPH + H+ (R01899, EC 1.1.1.42). Catalysed by isocitrate dehydrogenase: icd (NCTC404_02839).
* Oxalosuccinate <=> 2-Oxoglutarate. Oxalosuccinate <=> 2-Oxoglutarate + CO2 (R00268, EC 1.1.1.42). Catalysed by isocitrate dehydrogenase: icd.
* (S)-Malate <=> Oxaloacetate. (S)-Malate + Quinone <=> Oxaloacetate + Hydroquinone (R00361, EC 1.1.5.4). Catalysed by malate dehydrogenase (quinone): mqo1 (NCTC404_02684).
* (S)-Malate <=> Fumarate. (S)-Malate <=> Fumarate + H2O (R01082, EC 4.2.1.2). Catalysed by fumarate hydratase, class I: ttdB (NCTC404_01338); fumarate hydratase, class II: fumC (NCTC404_01093).
* 1D-myo-Inositol 3-phosphate <=> myo-Inositol. 1D-myo-Inositol 3-phosphate + H2O <=> myo-Inositol + Orthophosphate (R01187, EC 3.1.3.25). Catalysed by myo-inositol-1(or 4)-monophosphatase: suhB (NCTC404_00182).
* Starch <=> Maltose + Dextrin. Starch <=> Dextrin + Maltose (R02112, EC 3.2.1.133). Catalysed by cyclomaltodextrinase / maltogenic alpha-amylase / neopullulanase: NCTC404_00303.
* Maltodextrin <=> Maltose. Maltodextrin + H2O <=> Maltose (R11262, EC 3.2.1.133). Catalysed by cyclomaltodextrinase / maltogenic alpha-amylase / neopullulanase: NCTC404_00303.
* L-Homoserine <=> O-Succinyl-L-homoserine. Succinyl-CoA + L-Homoserine <=> CoA + O-Succinyl-L-homoserine (R01777, EC 2.3.1.46). Catalysed by homoserine O-succinyltransferase/O-acetyltransferase: metA (NCTC404_02828).
* O-Succinyl-L-homoserine <=> Succinate + L-Cystathionine. O-Succinyl-L-homoserine + L-Cysteine <=> L-Cystathionine + Succinate (R03260, EC 2.5.1.48). Catalysed by cystathionine gamma-synthase: metI (NCTC404_01879).
* Succinate <=> Succinyl-CoA. ATP + Succinate + CoA <=> ADP + Orthophosphate + Succinyl-CoA (R00405, EC 6.2.1.5). Catalysed by succinyl-CoA synthetase alpha subunit: sucD (NCTC404_00071); succinyl-CoA synthetase beta subunit: sucC_1 (NCTC404_00072), sucC_2 (NCTC404_00074).
* Succinate <=> Fumarate. Quinone + Succinate <=> Hydroquinone + Fumarate (R02164, EC 1.3.5.1). Catalysed by succinate dehydrogenase flavoprotein subunit: frdA (NCTC404_02736); succinate dehydrogenase iron-sulfur subunit: frdB (NCTC404_02735); succinate dehydrogenase cytochrome b subunit: sdhC (NCTC404_02737).
* Succinate <=> Succinyl-CoA. Succinyl-CoA + Acetate <=> Acetyl-CoA + Succinate (R10343, EC 2.8.3.18). Catalysed by succinyl-CoA:acetate CoA-transferase: scpC_1 (NCTC404_01151), scpC_2 (NCTC404_02016).
* L-Threonine <=> 2-Oxobutanoate. L-Threonine <=> 2-Oxobutanoate + Ammonia (R00996, EC 4.3.1.19). Catalysed by threonine dehydratase: ilvA.
* Penicillin <=> 6-Aminopenicillanate. Penicillin + H2O <=> Carboxylate + 6-Aminopenicillanate (R02170, EC 3.5.1.11). Catalysed by penicillin V amidase: yxeI (NCTC404_01294).
* Penicillin <=> Penicilloic acid. Penicillin + H2O <=> Penicilloic acid (R06363, EC 3.5.2.6). Catalysed by beta-lactamase class A: penP (NCTC404_00527).
* Fe-coproporphyrin III <=> Coproporphyrin III. Fe-coproporphyrin III + 2 H+ <=> Coproporphyrin III + Fe2+ (R11329, EC 4.99.1.9). Catalysed by protoporphyrin/coproporphyrin ferrochelatase: hemH1.
* Aminofructose 6-phosphate <=> Iminoerythrose 4-phosphate. Aminofructose 6-phosphate + D-Ribose 5-phosphate <=> Iminoerythrose 4-phosphate + Sedoheptulose 7-phosphate (R06590, EC 2.2.1.1). Catalysed by transketolase: tkt.
* AMP <=> ADP. ATP + AMP <=> 2 ADP (R00127, EC 2.7.4.3). Catalysed by adenylate kinase: NCTC404_00921.
* IMP <=> 1-(5'-Phosphoribosyl)-5-formamido-4-imidazolecarboxamide. IMP + H2O <=> 1-(5'-Phosphoribosyl)-5-formamido-4-imidazolecarboxamide (R01127, EC 3.5.4.10). Catalysed by phosphoribosylaminoimidazolecarboxamide formyltransferase / IMP cyclohydrolase: purH (NCTC404_01266).
* IMP <=> Xanthosine 5'-phosphate. IMP + NAD+ + H2O <=> Xanthosine 5'-phosphate + NADH + H+ (R01130, EC 1.1.1.205). Catalysed by IMP dehydrogenase: guaB_1 (NCTC404_00761).
* Xanthosine 5'-phosphate <=> Xanthine. Xanthosine 5'-phosphate + Diphosphate <=> Xanthine + 5-Phospho-alpha-D-ribose 1-diphosphate (R02142, EC 2.4.2.22, 2.4.2.8). Catalysed by hypoxanthine phosphoribosyltransferase: hpt (NCTC404_00696); xanthine phosphoribosyltransferase: xpt (NCTC404_00617).
* Xanthosine 5'-phosphate <=> Xanthosine. Xanthosine 5'-phosphate + H2O <=> Xanthosine + Orthophosphate (R02719, EC 3.1.3.5). Catalysed by 5'-nucleotidase: yhcR (NCTC404_01640), yfkN (NCTC404_03048).
* Xanthosine <=> Xanthine. Xanthosine + Orthophosphate <=> Xanthine + alpha-D-Ribose 1-phosphate (R02297, EC 2.4.2.1). Catalysed by purine-nucleoside phosphorylase: punA (NCTC404_00825); purine-nucleoside phosphorylase: deoD (NCTC404_01884).
* L-Asparagine <=> L-Aspartate. L-Asparagine + H2O <=> L-Aspartate + Ammonia (R00485, EC 3.5.1.1). Catalysed by L-asparaginase: ansB (NCTC404_01688).
* Sulfate <=> Adenylyl sulfate. ATP + Sulfate <=> Diphosphate + Adenylyl sulfate (R00529, EC 2.7.7.4). Catalysed by sulfate adenylyltransferase: sat_cysC (NCTC404_00240).
* L-Asparagine <=> L-Aspartate. ATP + L-Aspartate + L-Glutamine + H2O <=> AMP + Diphosphate + L-Asparagine + L-Glutamate (R00578, EC 6.3.5.4). Catalysed by asparagine synthase (glutamine-hydrolysing): asnB (NCTC404_01307).
* (S)-Lactate <=> Pyruvate. (S)-Lactate + NAD+ <=> Pyruvate + NADH + H+ (R00703, EC 1.1.1.27). Catalysed by L-lactate dehydrogenase: ldhA (NCTC404_02310).
* Ethanol <=> Acetaldehyde. Ethanol + NAD+ <=> Acetaldehyde + NADH + H+ (R00754, EC 1.1.1.1). Catalysed by alcohol dehydrogenase, propanol-preferring: adh_1 (NCTC404_01929).
* 5-Phosphoribosylamine <=> 5-Phospho-alpha-D-ribose 1-diphosphate. 5-Phosphoribosylamine + Diphosphate + L-Glutamate <=> L-Glutamine + 5-Phospho-alpha-D-ribose 1-diphosphate + H2O (R01072, EC 2.4.2.14). Catalysed by amidophosphoribosyltransferase: purF (NCTC404_01263).
* L-Leucine <=> 4-Methyl-2-oxopentanoate. L-Leucine + 2-Oxoglutarate <=> 4-Methyl-2-oxopentanoate + L-Glutamate (R01090, EC 2.6.1.42). Catalysed by branched-chain amino acid aminotransferase: ilvE_2.
* Apo-[acyl-carrier protein] <=> Acyl-carrier protein. CoA + Apo-[acyl-carrier protein] <=> Adenosine 3',5'-bisphosphate + Acyl-carrier protein (R01625, EC 2.7.8.7). Catalysed by holo-[acyl-carrier protein] synthase: acpS (NCTC404_01175).
* N-Acetylornithine <=> N-Acetyl-L-glutamate 5-semialdehyde. N-Acetylornithine + 2-Oxoglutarate <=> N-Acetyl-L-glutamate 5-semialdehyde + L-Glutamate (R02283, EC 2.6.1.11). Catalysed by acetylornithine/N-succinyldiaminopimelate aminotransferase: argD (NCTC404_02026).
* Links (S)-2-Methylbutanoyl-CoA and CoA. (S)-2-Methylbutanoyl-CoA + Enzyme N6-(dihydrolipoyl)lysine <=> CoA + [Dihydrolipoyllysine-residue (2-methylpropanoyl)transferase] S-(2-methylbutanoyl)dihydrolipoyllysine (R03174, EC 2.3.1.168). Catalysed by 2-oxoisovalerate dehydrogenase E2 component (dihydrolipoyl transacylase): odhB_2 (NCTC404_02393).
* 5-Phosphoribosylamine <=> 5'-Phosphoribosylglycinamide. ATP + 5-Phosphoribosylamine + Glycine <=> ADP + Orthophosphate + 5'-Phosphoribosylglycinamide (R04144, EC 6.3.4.13). Catalysed by phosphoribosylamine---glycine ligase: purD (NCTC404_01267).
* 5'-Phosphoribosylglycinamide <=> 5'-Phosphoribosyl-N-formylglycinamide. 10-Formyltetrahydrofolate + 5'-Phosphoribosylglycinamide <=> Tetrahydrofolate + 5'-Phosphoribosyl-N-formylglycinamide (R04325, EC 2.1.2.2). Catalysed by phosphoribosylglycinamide formyltransferase 1: purN (NCTC404_01265).
* 5'-Phosphoribosyl-N-formylglycinamide <=> 2-(Formamido)-N1-(5'-phosphoribosyl)acetamidine. ATP + 5'-Phosphoribosyl-N-formylglycinamide + L-Glutamine + H2O <=> ADP + Orthophosphate + 2-(Formamido)-N1-(5'-phosphoribosyl)acetamidine + L-Glutamate (R04463, EC 6.3.5.3). Catalysed by phosphoribosylformylglycinamidine synthase subunit PurS: yexA (NCTC404_01260); phosphoribosylformylglycinamidine synthase subunit PurQ / glutaminase: purQ; phosphoribosylformylglycinamidine synthase subunit PurL: purL (NCTC404_01262).
* 2-(Formamido)-N1-(5'-phosphoribosyl)acetamidine <=> Aminoimidazole ribotide. ATP + 2-(Formamido)-N1-(5'-phosphoribosyl)acetamidine <=> ADP + Orthophosphate + Aminoimidazole ribotide (R04208, EC 6.3.3.1). Catalysed by phosphoribosylformylglycinamidine cyclo-ligase: purM (NCTC404_01264).
* Aminoimidazole ribotide <=> 5-Carboxyamino-1-(5-phospho-D-ribosyl)imidazole. ATP + Aminoimidazole ribotide + HCO3- <=> ADP + Orthophosphate + 5-Carboxyamino-1-(5-phospho-D-ribosyl)imidazole (R07404, EC 6.3.4.18). Catalysed by 5-(carboxyamino)imidazole ribonucleotide synthase: purK (NCTC404_01257).
* 5-Carboxyamino-1-(5-phospho-D-ribosyl)imidazole <=> 1-(5-Phospho-D-ribosyl)-5-amino-4-imidazolecarboxylate (R07405, EC 5.4.99.18). Catalysed by 5-(carboxyamino)imidazole ribonucleotide mutase: purE (NCTC404_01256).
* 1-(5-Phospho-D-ribosyl)-5-amino-4-imidazolecarboxylate <=> 1-(5'-Phosphoribosyl)-5-amino-4-(N-succinocarboxamide)-imidazole. ATP + 1-(5-Phospho-D-ribosyl)-5-amino-4-imidazolecarboxylate + L-Aspartate <=> ADP + Orthophosphate + 1-(5'-Phosphoribosyl)-5-amino-4-(N-succinocarboxamide)-imidazole (R04591, EC 6.3.2.6). Catalysed by phosphoribosylaminoimidazole-succinocarboxamide synthase: purC_1 (NCTC404_01259), purC_2 (NCTC404_01796).
* 1-(5'-Phosphoribosyl)-5-amino-4-(N-succinocarboxamide)-imidazole <=> 1-(5'-Phosphoribosyl)-5-amino-4-imidazolecarboxamide. 1-(5'-Phosphoribosyl)-5-amino-4-(N-succinocarboxamide)-imidazole <=> Fumarate + 1-(5'-Phosphoribosyl)-5-amino-4-imidazolecarboxamide (R04559, EC 4.3.2.2). Catalysed by adenylosuccinate lyase: purB (NCTC404_01258).
* 1-(5'-Phosphoribosyl)-5-amino-4-imidazolecarboxamide <=> 1-(5'-Phosphoribosyl)-5-formamido-4-imidazolecarboxamide. 10-Formyltetrahydrofolate + 1-(5'-Phosphoribosyl)-5-amino-4-imidazolecarboxamide <=> Tetrahydrofolate + 1-(5'-Phosphoribosyl)-5-formamido-4-imidazolecarboxamide (R04560, EC 2.1.2.3). Catalysed by phosphoribosylaminoimidazolecarboxamide formyltransferase / IMP cyclohydrolase: purH.
* 2-Octaprenyl-6-methoxy-1,4-benzoquinone <=> 2-Octaprenyl-3-methyl-6-methoxy-1,4-benzoquinone. 2-Octaprenyl-6-methoxy-1,4-benzoquinone + S-Adenosyl-L-methionine <=> 2-Octaprenyl-3-methyl-6-methoxy-1,4-benzoquinone + S-Adenosyl-L-homocysteine (R04990). Catalysed by demethylmenaquinone methyltransferase / 2-methoxy-6-polyprenyl-1,4-benzoquinol methylase: ubiE.
* D-Fructose <=> D-Fructose 6-phosphate. ATP + D-Fructose <=> ADP + D-Fructose 6-phosphate (R00760, EC 2.7.1.4). Catalysed by fructokinase: iolC (NCTC404_00666).
* (S)-3-Methyl-2-oxopentanoic acid + Enzyme N6-(lipoyl)lysine <=> [Dihydrolipoyllysine-residue (2-methylpropanoyl)transferase] S-(2-methylbutanoyl)dihydrolipoyllysine + CO2 (R04225, EC 1.2.4.4). Catalysed by 2-oxoisovalerate dehydrogenase E1 component subunit alpha: bfmBAA (NCTC404_02395); 2-oxoisovalerate dehydrogenase E1 component subunit beta: bfmBAB (NCTC404_02394).
* Enzyme N6-(dihydrolipoyl)lysine + NAD+ <=> Enzyme N6-(lipoyl)lysine + NADH + H+ (R07618, EC 1.8.1.4). Catalysed by dihydrolipoyl dehydrogenase: pdhD, lpd, merA.

Other genes on the map:
* nos (NCTC404_00623): Nitric oxide synthase oxygenase [K00491; EC 1.14.14.47]
* plsX (NCTC404_00093): Phosphate acyltransferase [K03621; EC 2.3.1.274]
* lytB_1 (NCTC404_00404): Putative endo-beta-N-acetylglucosaminidase precursor [K23989; EC 3.2.1.96]

The pathway described above: Biosynthesis of secondary metabolites - Kurthia zopfii
KEGG pathway kzo01110

Modules complete in this genome:
* Valine/isoleucine biosynthesis, pyruvate => valine / 2-oxobutanoate => isoleucine (M00019)
* Cysteine biosynthesis, serine => cysteine (M00021)
* Shikimate pathway, phosphoenolpyruvate + erythrose-4P => chorismate (M00022)
* Riboflavin biosynthesis, plants and bacteria, GTP => riboflavin/FMN/FAD (M00125)
* Histidine biosynthesis, PRPP => histidine (M00026)
* Glyoxylate cycle (M00012)
* Leucine biosynthesis, 2-oxoisovalerate => 2-oxoisocaproate (M00432)
* Siroheme biosynthesis, glutamyl-tRNA => siroheme (M00846)
